Reactions with no subsystem in Blautia sp. CAG:257 (metagenomic species pangenome msp_0052) (part 3 of 3)
Subsystem of Gut microbiome atlas model msp_0052, a genome-scale metabolic model of Blautia sp. CAG:257 (metagenomic species pangenome msp_0052). It holds 466 reactions.

reaction | equation | compartment | EC | gene rule | PMID
rxn08296: diacylglycerol kinase (n-C14:1) | ATP + 1,2-Diacyl-sn-glycerol ditetradec-7-enoyl -> ADP + 1,2-ditetradec-7-enoyl-sn-glycerol 3-phosphate | cytosol | 2.7.1.107 | - | -
rxn08297: diacylglycerol kinase (n-C16:0) | ATP + 1,2-Diacyl-sn-glycerol dihexadecanoyl -> ADP + 1,2-dihexadecanoyl-sn-glycerol 3-phosphate | cytosol | 2.7.1.107 | - | -
rxn08298: diacylglycerol kinase (n-C16:1) | ATP + 1,2-Diacyl-sn-glycerol dihexadec-9-enoyl -> ADP + 1,2-dihexadec-9-enoyl-sn-glycerol 3-phosphate | cytosol | 2.7.1.107 | - | -
rxn08299: diacylglycerol kinase (n-C18:0) | ATP + 1,2-Diacyl-sn-glycerol dioctadecanoyl -> ADP + 1,2-dioctadecanoyl-sn-glycerol 3-phosphate | cytosol | 2.7.1.107 | - | -
rxn08300: diacylglycerol kinase (n-C18:1) | ATP + 1,2-Diacyl-sn-glycerol dioctadec-11-enoyl -> ADP + 1,2-dioctadec-11-enoyl-sn-glycerol 3-phosphate | cytosol | 2.7.1.107 | - | -
rxn08386: enoyl-[acyl-carrier-protein] reductase (NADH) (n-C12:1) | NADH + H+ + trans-3-cis-5-dodecenoyl-[acyl-carrier protein] -> NAD + cis-dodec-5-enoyl-[acyl-carrier protein] | cytosol | 1.3.1.9 | - | -
rxn08390: enoyl-[acyl-carrier-protein] reductase (NADH) (n-C14:1) | NADH + H+ + trans-3-cis-7-myristoleoyl-[acyl-carrier protein] -> NAD + Tetradecenoyl-ACP | cytosol | 1.3.1.9 | - | -
rxn08435: fatty-acyl-ACP hydrolase | H2O + Tetradecenoyl-ACP -> H+ + ACP + tetradecenoate | cytosol | 3.1.2.14 | - | -
rxn08394: enoyl-[acyl-carrier-protein] reductase (NADH) (n-C16:1) | NADH + H+ + trans-3-cis-9-palmitoleoyl-[acyl-carrier protein] -> NAD + Hexadecenoyl-ACP | cytosol | 1.3.1.9 | - | -
rxn08437: fatty-acyl-ACP hydrolase | H2O + Hexadecenoyl-ACP -> H+ + ACP + hexadecenoate | cytosol | 3.1.2.14 | - | -
rxn08396: enoyl-[acyl-carrier-protein] reductase (NADH) (n-C18:0) | NADH + H+ + trans-octadec-2-enoyl-[acyl-carrier protein] -> NAD + Octadecanoyl-ACP | cytosol | 1.3.1.9 | - | -
rxn08398: enoyl-[acyl-carrier-protein] reductase (NADH) (n-C18:1) | NADH + H+ + trans-3-cis-11-vacceoyl-[acyl-carrier protein] -> NAD + Octadecenoyl-ACP | cytosol | 1.3.1.9 | - | -
rxn09455: fatty-acyl-ACP hydrolase | H2O + Octadecenoyl-ACP -> H+ + ACP + octadecenoate | cytosol | 3.1.2.14 | - | -
rxn08448: fatty-acid-CoA ligase (decanoate transport via vectoral Co-A coupling) | ATP + CoA + H+ + Decanoate -> PPi + AMP + Decanoyl-CoA | cytosol | 6.2.1.3 | - | -
rxn08456: fatty-acid-CoA ligase (hexanoate transport via vectoral Co-A coupling) | ATP + CoA + H+ + Hexanoate -> PPi + AMP + Hexanoyl-CoA | cytosol | 6.2.1.3 | - | -
rxn08457: fatty-acid-CoA ligase (octanoate transport via vectoral Co-A coupling) | ATP + CoA + H+ + octanoate -> PPi + AMP + Octanoyl-CoA | cytosol | 6.2.1.3 | - | -
rxn08668: Glycerophosphodiester phosphodiesterase (Glycerophosphoserine) | H2O + Glycerophosphoserine -> L-Serine + Glycerol-3-phosphate | cytosol | 3.1.4.46 | - | -
rxn08803: Lysophospholipase L1 (2-acylglycerophosphoethanolamine, n-C12:0) (periplasm) | H2O + 1-Acyl-sn-glycero-3-phosphoethanolamine dodecanoyl -> H+ + Glycerophosphoethanolamine + ddca | cytosol | 3.1.1.5 | - | -
rxn08804: Lysophospholipase L1 (2-acylglycerophosphoethanolamine, n-C14:0) (periplasm) | H2O + 1-Acyl-sn-glycero-3-phosphoethanolamine tetradecanoyl -> H+ + Glycerophosphoethanolamine + Myristic acid | cytosol | 3.1.1.5 | - | -
rxn08805: Lysophospholipase L1 (2-acylglycerophosphoethanolamine, n-C14:1) (periplasm) | H2O + 1-Acyl-sn-glycero-3-phosphoethanolamine tetradec-7-enoyl -> H+ + Glycerophosphoethanolamine + tetradecenoate | cytosol | 3.1.1.5 | - | -
rxn08806: Lysophospholipase L1 (2-acylglycerophosphoethanolamine, n-C16:0) (periplasm) | H2O + 1-Acyl-sn-glycero-3-phosphoethanolamine hexadecanoyl -> H+ + Palmitate + Glycerophosphoethanolamine | cytosol | 3.1.1.5 | - | -
rxn08807: Lysophospholipase L1 (2-acylglycerophosphoethanolamine, n-C16:1) (periplasm) | H2O + 1-Acyl-sn-glycero-3-phosphoethanolamine hexadec-9-enoyl -> H+ + Glycerophosphoethanolamine + hexadecenoate | cytosol | 3.1.1.5 | - | -
rxn08808: Lysophospholipase L1 (2-acylglycerophosphoethanolamine, n-C18:0) (periplasm) | H2O + H+ + L-2-Lysophosphatidylethanolamine -> Glycerophosphoethanolamine + ocdca | cytosol | 3.1.1.5 | - | -
rxn08809: Lysophospholipase L1 (2-acylglycerophosphoethanolamine, n-C18:1) (periplasm) | H2O + L-2-Lysophosphatidylethanolamine -> H+ + Glycerophosphoethanolamine + octadecenoate | cytosol | 3.1.1.5 | - | -
rxn08810: Lysophospholipase L1 (2-acylglycerophosphoglycerol, n-C12:0) (periplasm) | H2O + 1-Acyl-sn-glycero-3-phosphoglycerol dodecanoyl -> H+ + ddca + Glycerophosphoglycerol | cytosol | 3.1.1.5 | - | -
rxn08669: Glycerophosphodiester phosphodiesterase (Glycerophosphoglycerol) | H2O + Glycerophosphoglycerol -> Glycerol-3-phosphate + Glycerol | cytosol | 3.1.4.46 | - | -
rxn08811: Lysophospholipase L1 (2-acylglycerophosphoglycerol, n-C14:0) (periplasm) | H2O + 1-Acyl-sn-glycero-3-phosphoglycerol tetradecanoyl -> H+ + Glycerophosphoglycerol + Myristic acid | cytosol | 3.1.1.5 | - | -
rxn08812: Lysophospholipase L1 (2-acylglycerophosphoglycerol, n-C14:1) (periplasm) | H2O + 1-Acyl-sn-glycero-3-phosphoglycerol tetradec-7-enoyl -> H+ + Glycerophosphoglycerol + tetradecenoate | cytosol | 3.1.1.5 | - | -
rxn08813: Lysophospholipase L1 (2-acylglycerophosphoglycerol, n-C16:0) (periplasm) | H2O + 1-Acyl-sn-glycero-3-phosphoglycerol hexadecanoyl -> H+ + Palmitate + Glycerophosphoglycerol | cytosol | 3.1.1.5 | - | -
rxn08814: Lysophospholipase L1 (2-acylglycerophosphoglycerol, n-C16:1) (periplasm) | H2O + 1-Acyl-sn-glycero-3-phosphoglycerol hexadec-9-enoyl -> H+ + Glycerophosphoglycerol + hexadecenoate | cytosol | 3.1.1.5 | - | -
rxn08815: Lysophospholipase L1 (2-acylglycerophosphoglycerol, n-C18:0) (periplasm) | H2O + 1-Acyl-sn-glycero-3-phosphoglycerol octadecanoyl -> H+ + ocdca + Glycerophosphoglycerol | cytosol | 3.1.1.5 | - | -
rxn08816: Lysophospholipase L1 (2-acylglycerophosphoglycerol, n-C18:1) (periplasm) | H2O + 1-Acyl-sn-glycero-3-phosphoglycerol octadec-11-enoyl -> H+ + Glycerophosphoglycerol + octadecenoate | cytosol | 3.1.1.5 | - | -
rxn08817: Lysophospholipase L2 (2-acylglycerophosphotidate, n-C12:0) | H2O + 2-dodecanoyl-sn-glycerol 3-phosphate -> H+ + Glycerol-3-phosphate + ddca | cytosol | 3.1.1.5 | - | -
rxn08818: Lysophospholipase L2 (2-acylglycerophosphotidate, n-C14:0) | H2O + 2-tetradecanoyl-sn-glycerol 3-phosphate -> H+ + Glycerol-3-phosphate + Myristic acid | cytosol | 3.1.1.5 | - | -
rxn08819: Lysophospholipase L2 (2-acylglycerophosphotidate, n-C14:1) | H2O + 2-tetradec-7-enoyl-sn-glycerol 3-phosphate -> H+ + Glycerol-3-phosphate + tetradecenoate | cytosol | 3.1.1.5 | - | -
rxn08820: Lysophospholipase L2 (2-acylglycerophosphotidate, n-C16:0) | H2O + 2-hexadecanoyl-sn-glycerol 3-phosphate -> H+ + Glycerol-3-phosphate + Palmitate | cytosol | 3.1.1.5 | - | -
rxn08821: Lysophospholipase L2 (2-acylglycerophosphotidate, n-C16:1) | H2O + 2-hexadec-9-enoyl-sn-glycerol 3-phosphate -> H+ + Glycerol-3-phosphate + hexadecenoate | cytosol | 3.1.1.5 | - | -
rxn08822: Lysophospholipase L2 (2-acylglycerophosphotidate, n-C18:0) | H2O + 2-octadecanoyl-sn-glycerol 3-phosphate -> H+ + Glycerol-3-phosphate + ocdca | cytosol | 3.1.1.5 | - | -
rxn08823: Lysophospholipase L2 (2-acylglycerophosphotidate, n-C18:1) | H2O + 2-octadec-11-enoyl-sn-glycerol 3-phosphate -> H+ + Glycerol-3-phosphate + octadecenoate | cytosol | 3.1.1.5 | - | -
rxn08838: Lysophospholipase L2 (2-acylglycerophosphoethanolamine, n-C12:0) | H2O + 2-Acyl-sn-glycero-3-phosphoethanolamine dodecanoyl -> H+ + Glycerophosphoethanolamine + ddca | cytosol | 3.1.1.5 | - | -
rxn08839: Lysophospholipase L2 (2-acylglycerophosphoethanolamine, n-C14:0) | H2O + 2-Acyl-sn-glycero-3-phosphoethanolamine tetradecanoyl -> H+ + Glycerophosphoethanolamine + Myristic acid | cytosol | 3.1.1.5 | - | -
rxn08840: Lysophospholipase L2 (2-acylglycerophosphoethanolamine, n-C14:1) | H2O + 2-Acyl-sn-glycero-3-phosphoethanolamine tetradec-7-enoyl -> H+ + Glycerophosphoethanolamine + tetradecenoate | cytosol | 3.1.1.5 | - | -
rxn08841: Lysophospholipase L2 (2-acylglycerophosphoethanolamine, n-C16:0) | H2O + 2-Acyl-sn-glycero-3-phosphoethanolamine (n-C16:0) -> H+ + Palmitate + Glycerophosphoethanolamine | cytosol | 3.1.1.5 | - | -
rxn08842: Lysophospholipase L2 (2-acylglycerophosphoethanolamine, n-C16:1) | H2O + 2-Acyl-sn-glycero-3-phosphoethanolamine hexadec-9-enoyl -> H+ + Glycerophosphoethanolamine + hexadecenoate | cytosol | 3.1.1.5 | - | -
rxn08843: Lysophospholipase L2 (2-acylglycerophosphoethanolamine, n-C18:0) | H2O + 2-Acyl-sn-glycero-3-phosphoethanolamine (n-C18:0) -> H+ + Glycerophosphoethanolamine + ocdca | cytosol | 3.1.1.5 | - | -
rxn08844: Lysophospholipase L2 (2-acylglycerophosphoethanolamine, n-C18:1) | H2O + 2-Acyl-sn-glycero-3-phosphoethanolamine octadec-11-enoyl -> H+ + Glycerophosphoethanolamine + octadecenoate | cytosol | 3.1.1.5 | - | -
rxn08845: Lysophospholipase L2 (2-acylglycerophosphoglycerol, n-C12:0) | H2O + 2-Acyl-sn-glycero-3-phosphoglycerol dodecanoyl -> H+ + ddca + Glycerophosphoglycerol | cytosol | 3.1.1.5 | - | -
rxn08846: Lysophospholipase L2 (2-acylglycerophosphoglycerol, n-C14:0) | H2O + 2-Acyl-sn-glycero-3-phosphoglycerol tetradecanoyl -> H+ + Glycerophosphoglycerol + Myristic acid | cytosol | 3.1.1.5 | - | -
rxn08847: Lysophospholipase L2 (2-acylglycerophosphoglycerol, n-C14:1) | H2O + 2-Acyl-sn-glycero-3-phosphoglycerol tetradec-7-enoyl -> H+ + Glycerophosphoglycerol + tetradecenoate | cytosol | 3.1.1.5 | - | -
rxn08848: Lysophospholipase L2 (2-acylglycerophosphoglycerol, n-C16:0) | H2O + 2-Acyl-sn-glycero-3-phosphoglycerol hexadecanoyl -> H+ + Palmitate + Glycerophosphoglycerol | cytosol | 3.1.1.5 | - | -
rxn08849: Lysophospholipase L2 (2-acylglycerophosphoglycerol, n-C16:1) | H2O + 2-Acyl-sn-glycero-3-phosphoglycerol hexadec-9-enoyl -> H+ + Glycerophosphoglycerol + hexadecenoate | cytosol | 3.1.1.5 | - | -
rxn08850: Lysophospholipase L2 (2-acylglycerophosphoglycerol, n-C18:0) | H2O + 2-Acyl-sn-glycero-3-phosphoglycerol octadecanoyl -> H+ + ocdca + Glycerophosphoglycerol | cytosol | 3.1.1.5 | - | -
rxn08851: Lysophospholipase L2 (2-acylglycerophosphoglycerol, n-C18:1) | H2O + 2-Acyl-sn-glycero-3-phosphoglycerol octadec-11-enoyl -> H+ + Glycerophosphoglycerol + octadecenoate | cytosol | 3.1.1.5 | - | -
rxn08926: murein L,D-carboxypeptidase (murein5px4p) (periplasm) | H2O + two disacharide linked murein units, pentapeptide crosslinked tetrapeptide (A2pm->D-ala) (middle of chain) <-> Ala-Ala + two disacharide linked murein units, tripeptide crosslinked tetrapeptide (A2pm->D-ala) (middle of chain) | cytosol | 3.4.17.13 | - | -
rxn08928: murein L,D-carboxypeptidase (murein5p5p) (periplasm) | H2O + two linked disacharide pentapeptide murein units (uncrosslinked, middle of chain) <-> Ala-Ala + two linked disacharide pentapeptide and tripeptide murein units (uncrosslinked, middle of chain) | cytosol | 3.4.17.13 | - | -
rxn08930: murein L,D-carboxypeptidase (murein5px3p) (periplasm) | H2O + two disacharide linked murein units, pentapeptide corsslinked tripeptide (A2pm->A2pm) (middle of chain) <-> Ala-Ala + two disacharide linked murein units, tripeptide crosslinked tripeptide (A2pm->A2pm) (middle of chain) | cytosol | 3.4.17.13 | - | -
rxn09010: 5'-nucleotidase (dIMP) | H2O + dIMP -> Phosphate + H+ + Deoxyinosine | cytosol | 3.1.3.5 | - | -
rxn09016: Nucleoside triphosphate tripolyhydrolase | H2O + GTP -> H+ + Guanosine + Triphosphate | cytosol | 3.1.5.1 | - | -
rxn09176: polyphosphate kinase | ATP + Phosphate + H+ <-> ADP + PPi | cytosol | 2.7.4.1 | - | -
rxn09395: L-sorbitol dehydrogenase (L-sorbose-producing) | NADH + H+ + L-Sorbose -> NAD + D-Gulitol | cytosol | 1.1.1.14 | - | -
rxn09399: 1,4-alpha-glucan branching enzyme | Amylose <-> Glycogen | cytosol | 2.4.1.18 | - | -
rxn05740: cpd00155 phosphorylase | Phosphate + H+ + Glycogen <-> Glucose-1-phosphate + glycogen(n-1) | cytosol | 2.4.1.1 | - | -
rxn10363: glycogen phosphorylase | Phosphate + H+ + branching glycogen <-> Glucose-1-phosphate + glycogen(n-1)branch | cytosol | 2.4.1.1 | - | -
rxn08615: glycogen synthase (ADPGlc) | ADPglucose + glycogen(n-1) <-> ADP + Glycogen | cytosol | 2.4.1.21 | - | -
rxn08605: 1,4-alpha-glucan branching enzyme (glycogen -> bglycogen) | Glycogen <-> branching glycogen | cytosol | 2.4.1.18 | - | -
rxn09398: glycogen synthase (UDPGlc) | UDP-glucose + glycogen(n-1) <-> UDP + Glycogen | cytosol | 2.4.1.11 | - | -
rxn09412: glutamate-5-semialdehyde dehydrogenase | NADH + L-Glutamyl 5-phosphate <-> NAD + Phosphate + L-Glutamate5-semialdehyde | cytosol | 1.2.1.41 | - | -
rxn09445: fatty-acid--CoA ligase (n-C26:0), peroxisomal | ATP + CoA + H+ + hexacosanoate -> PPi + AMP + Hexacosanoyl-CoA | cytosol | 6.2.1.3 | - | -
rxn09446: fatty-acid--CoA ligase (n-C24:0), peroxisomal | ATP + CoA + H+ + tetracosanoate -> PPi + AMP + Lignoceroyl-CoA | cytosol | 6.2.1.3 | - | -
rxn09454: fatty-acyl-ACP hydrolase | H2O + Octadecynoyl-ACP -> H+ + ACP + octadecynoate | cytosol | 3.1.2.14 | - | -
rxn09447: fatty-acid--CoA ligase (octadecynoate) | ATP + CoA + H+ + octadecynoate -> PPi + AMP + Octadecynoyl-CoA | cytosol | 6.2.1.3 | - | -
rxn09531: biotin synthase | S + Dethiobiotin -> 2 H+ + BIOT | cytosol | 2.8.1.6 | - | -
rxn09633: 4-amino-5-hydroxymethyl-2-methylpyrimidine synthetase | AIR -> Phosphate + Glycolaldehyde + Toxopyrimidine | cytosol | - | - | -
rxn09888: cytosine 5-methyltransferase | S-Adenosyl-L-methionine + Cytosine -> S-Adenosyl-homocysteine + H+ + 5-Methylcytosine | cytosol | 2.1.1.37 | - | -
rxn09889: dihydroxy-acid dehydratase (2,3-dihydroxy-3-methylpentanoate) | 2,3-Dihydroxy-3-methylvalerate -> H2O + (R)-2-Oxo-3-methylpentanoate | cytosol | 4.2.1.9 | - | -
rxn09952: alpha-amylase | Starch <-> Dextrin | cytosol | 3.2.1.1 | - | -
rxn09988: alpha-N-arabinofuranosidase | 2 H2O + Arabinan <-> 3 L-Arabinose | cytosol | 3.2.1.55 | - | -
rxn09992: Salicin 6-phosphate glucohydrolase | H2O + Salicin-6P -> D-glucose-6-phosphate + Saligenin | cytosol | 3.2.1.86 | - | -
rxn09995: xylan 1,4-beta-xylosidase | H2O + 1,4-beta-D-Xylan <-> Xylose | cytosol | 3.2.1.37 | - | -
rxn10019: fatty-acid--CoA ligase (Iso-C16:1) | ATP + CoA + Fatty acid (Iso-C16:1) -> PPi + AMP + Iso-C16:1 CoA | cytosol | 6.2.1.3 | - | -
rxn10020: fatty-acid--CoA ligase (anteiso-C17:1) | ATP + CoA + Fatty acid (Anteiso-C17:1) -> PPi + AMP + Anteiso-C17:1 CoA | cytosol | 6.2.1.3 | - | -
rxn10021: fatty-acid--CoA ligase (Iso-C17:1) | ATP + CoA + Fatty acid (Iso-C17:1) -> PPi + AMP + Iso-C17:1 CoA | cytosol | 6.2.1.3 | - | -
rxn10054: dCMP deaminase (CMP) | H2O + CMP + H+ -> NH3 + UMP | cytosol | 3.5.4.12 | - | -
rxn03902: UDPMurAc(oyl-L-Ala-D-gamma-Glu-L-Lys-D-Ala-D-Ala):undecaprenyl- | Undecaprenylphosphate + UDP-N-acetylmuramoyl-L-alanyl-D-glutamyl-L-lysyl-D-alanyl-D-alanine <-> UMP + N-acetylmuramoyl-L-alanyl-D-glutamyl-L-lysyl-D-alanyl-D-alanine-diphosphoundecaprenol | cytosol | 2.7.8.13 | - | -
rxn03405: UDP-N-acetylglucosamine-N-acetylmuramyl-(pentapeptide)pyrophosphoryl-undecaprenol N-acetylglucosamine transferase | UDP-N-acetylglucosamine + N-acetylmuramoyl-L-alanyl-D-glutamyl-L-lysyl-D-alanyl-D-alanine-diphosphoundecaprenol <-> UDP + Undecaprenyl-diphospho-N-acetylmuramoyl-(N-acetylglucosamine)-L-alanyl-D-glutamyl-L-lysyl-D-alanyl-D-alanine | cytosol | 2.4.1.227 | - | -
rxn03406: Undecaprenyl-diphospho-N-acetylmuramoyl-(N-acetylglucosamine)- | ATP + NH3 + Undecaprenyl-diphospho-N-acetylmuramoyl-(N-acetylglucosamine)-L-alanyl-D-glutamyl-L-lysyl-D-alanyl-D-alanine -> ADP + Phosphate + H+ + Undecaprenyl-diphospho-N-acetylmuramoyl-(N-acetylglucosamine)-L-alanyl-D-glutaminyl-L-lysyl-D-alanyl-D-alanine | cytosol | 6.3.1.2 | - | -
rxn10056: NAD kinase (GTP) | NAD + GTP -> NADP + GDP | cytosol | 2.7.1.23 | - | -
rxn10058: NAD kinase (dGTP) | NAD + dGTP -> NADP + dGDP | cytosol | 2.7.1.23 | - | -
rxn10060: NAD kinase (dTTP) | NAD + TTP -> NADP + dTDP | cytosol | 2.7.1.23 | - | -
rxn10091: cob(I)alamin adenosyltransferase | H2O + ATP + Cbl <-> Phosphate + PPi + Calomide | cytosol | 2.5.1.17 | - | -
rxn10192: CDP-glycerol:poly(glycerophosphate) glycerophosphotransferase | 45 CDPglycerol + N-Acetyl-beta-D-mannosaminyl-1,4-N-acetyl-D- glucosaminyldiphosphoundecaprenol -> 45 CMP + Prenol-45n teichoic acid | cytosol | 2.7.8.12 | - | -
rxn10193: Poly(glycerol-phosphate) alpha-glucosyltransferase | 45 UDP-glucose + Prenol-45n teichoic acid -> 45 UDP + Prenol-45n teichoic acid-glucose substituted | cytosol | 2.4.1.52 | - | -
rxn10194: Teichoic acid (unsubstituted) export | Prenol-45n teichoic acid + Peptidoglycan polymer (n-1 subunits) -> Undecaprenylphosphate + glycerol teichoic acid (n=45), linked, unsubstituted | cytosol | 3.6.3.40 | - | -
rxn10196: Teichoic acid (D-alanine substituted) export | Prenol-45n teichoic acid-alanine substituted + Peptidoglycan polymer (n-1 subunits) -> Undecaprenylphosphate + glycerol teichoic acid (n=45), linked, D-ala substituted | cytosol | 3.6.3.40 | - | -
rxn10253: isoheptadecanoyl-Diacylglycerol kinase | ATP + 1,2-Diisoheptadecanoyl-sn-glycerol -> ADP + 1,2-diisoheptadecanoyl-sn-glycerol 3-phosphate | cytosol | 2.7.1.107 | - | -
rxn10254: anteisoheptadecanoyl-Diacylglycerol kinase | ATP + 1,2-Dianteisoheptadecanoyl-sn-glycerol -> ADP + 1,2-dianteisoheptadecanoyl-sn-glycerol 3-phosphate | cytosol | 2.7.1.107 | - | -
rxn10255: isotetradecanoyl-Diacylglycerol kinase | ATP + 1,2-Diisotetradecanoyl-sn-glycerol -> ADP + 1,2-diisotetradecanoyl-sn-glycerol 3-phosphate | cytosol | 2.7.1.107 | - | -
rxn10256: isopentadecanoyl-Diacylglycerol kinase | ATP + 1,2-Diisopentadecanoyl-sn-glycerol -> ADP + 1,2-diisopentadecanoyl-sn-glycerol 3-phosphate | cytosol | 2.7.1.107 | - | -
rxn10257: anteisopentadecanoyl-Diacylglycerol kinase | ATP + 1,2-Dianteisopentadecanoyl-sn-glycerol -> ADP + 1,2-dianteisopentadecanoyl-sn-glycerol 3-phosphate | cytosol | 2.7.1.107 | - | -
rxn10258: isohexadecanoyl-Diacylglycerol kinase | ATP + 1,2-Diisohexadecanoyl-sn-glycerol -> ADP + 1,2-diisohexadecanoyl-sn-glycerol 3-phosphate | cytosol | 2.7.1.107 | - | -
rxn10289: palmitoyl-lipoteichoic acid synthesis (n=24), linked, unsubstituted | 24 CDPglycerol + Diglucosyl-1,2 dipalmitoylglycerol -> 24 CMP + Palmitoyllipoteichoic acid (n=24), linked, unsubstituted | cytosol | 2.7.8.12 | - | -
rxn10298: palmitoyl-lipoteichoic acid synthesis (n=24), linked, glucose substituted | 24 UDP-glucose + Palmitoyllipoteichoic acid (n=24), linked, unsubstituted -> 24 UDP + Palmitoyllipoteichoic acid (n=24), linked, glucose substituted | cytosol | 2.4.1.52 | - | -
rxn10290: myristoyl-lipoteichoic acid synthesis (n=24), linked, unsubstituted | 24 CDPglycerol + Diglucosyl-1,2 dimyristoylglycerol -> 24 CMP + Myristoyllipoteichoic acid (n=24), linked, unsubstituted | cytosol | 2.7.8.12 | - | -
rxn10299: myristoyl-lipoteichoic acid synthesis (n=24), linked, glucose substituted | 24 UDP-glucose + Myristoyllipoteichoic acid (n=24), linked, unsubstituted -> 24 UDP + Myristoyllipoteichoic acid (n=24), linked, glucose substituted | cytosol | 2.4.1.52 | - | -
rxn10291: stearoyl-lipoteichoic acid synthesis (n=24), linked, unsubstituted | 24 CDPglycerol + Diglucosyl-1,2 distearoylglycerol -> 24 CMP + Stearoyllipoteichoic acid (n=24), linked, unsubstituted | cytosol | 2.7.8.12 | - | -
rxn10300: stearoyl-lipoteichoic acid synthesis (n=24), linked, glucose substituted | 24 UDP-glucose + Stearoyllipoteichoic acid (n=24), linked, unsubstituted -> 24 UDP + Stearoyllipoteichoic acid (n=24), linked, glucose substituted | cytosol | 2.4.1.52 | - | -
rxn10292: isoheptadecanoyl-lipoteichoic acid synthesis (n=24), linked, unsubstituted | 24 CDPglycerol + Diglucosyl-1,2 diisoheptadecanoylglycerol -> 24 CMP + Isoheptadecanoyllipoteichoic acid (n=24), linked, unsubstituted | cytosol | 2.7.8.12 | - | -
rxn10301: isoheptadecanoyl-lipoteichoic acid synthesis (n=24), linked, glucose substituted | 24 UDP-glucose + Isoheptadecanoyllipoteichoic acid (n=24), linked, unsubstituted -> 24 UDP + Isoheptadecanoyllipoteichoic acid (n=24), linked, glucose substituted | cytosol | 2.4.1.52 | - | -
rxn10293: anteisoheptadecanoyl-lipoteichoic acid synthesis (n=24), linked, unsubstituted | 24 CDPglycerol + Diglucosyl-1,2 dianteisoheptadecanoylglycerol -> 24 CMP + Anteisoheptadecanoyllipoteichoic acid (n=24), linked, unsubstituted | cytosol | 2.7.8.12 | - | -
rxn10302: anteisoheptadecanoyl-lipoteichoic acid synthesis (n=24), linked, glucose substituted | 24 UDP-glucose + Anteisoheptadecanoyllipoteichoic acid (n=24), linked, unsubstituted -> 24 UDP + Anteisoheptadecanoyllipoteichoic acid (n=24), linked, glucose substituted | cytosol | 2.4.1.52 | - | -
rxn10294: isotetradecanoyl-lipoteichoic acid synthesis (n=24), linked, unsubstituted | 24 CDPglycerol + Diglucosyl-1,2 diisotetradecanoylglycerol -> 24 CMP + Isotetradecanoyllipoteichoic acid (n=24), linked, unsubstituted | cytosol | 2.7.8.12 | - | -
rxn10303: isotetradecanoyl-lipoteichoic acid synthesis (n=24), linked, glucose substituted | 24 UDP-glucose + Isotetradecanoyllipoteichoic acid (n=24), linked, unsubstituted -> 24 UDP + Isotetradecanoyllipoteichoic acid (n=24), linked, glucose substituted | cytosol | 2.4.1.52 | - | -
rxn10295: isopentadecanoyl-lipoteichoic acid synthesis (n=24), linked, unsubstituted | 24 CDPglycerol + Diglucosyl-1,2 diisopentadecanoylglycerol -> 24 CMP + Isopentadecanoyllipoteichoic acid (n=24), linked, unsubstituted | cytosol | 2.7.8.12 | - | -
rxn10304: isopentadecanoyl-lipoteichoic acid synthesis (n=24), linked, glucose substituted | 24 UDP-glucose + Isopentadecanoyllipoteichoic acid (n=24), linked, unsubstituted -> 24 UDP + Isopentadecanoyllipoteichoic acid (n=24), linked, glucose substituted | cytosol | 2.4.1.52 | - | -
rxn10296: anteisopentadecanoyl-lipoteichoic acid synthesis (n=24), linked, unsubstituted | 24 CDPglycerol + Diglucosyl-1,2 dianteisopentadecanoylglycerol -> 24 CMP + Anteisopentadecanoyllipoteichoic acid (n=24), linked, unsubstituted | cytosol | 2.7.8.12 | - | -
rxn10305: anteisopentadecanoyl-lipoteichoic acid synthesis (n=24), linked, glucose substituted | 24 UDP-glucose + Anteisopentadecanoyllipoteichoic acid (n=24), linked, unsubstituted -> 24 UDP + Anteisopentadecanoyllipoteichoic acid (n=24), linked, glucose substituted | cytosol | 2.4.1.52 | - | -
rxn10297: isohexadecanoyl-lipoteichoic acid synthesis (n=24), linked, unsubstituted | 24 CDPglycerol + Diglucosyl-1,2 diisohexadecanoylglycerol -> 24 CMP + Isohexadecanoyllipoteichoic acid (n=24), linked, unsubstituted | cytosol | 2.7.8.12 | - | -
rxn10306: isohexadecanoyl-lipoteichoic acid synthesis (n=24), linked, glucose substituted | 24 UDP-glucose + Isohexadecanoyllipoteichoic acid (n=24), linked, unsubstituted -> 24 UDP + Isohexadecanoyllipoteichoic acid (n=24), linked, glucose substituted | cytosol | 2.4.1.52 | - | -
rxn10404: fatty-acid--CoA ligase (Iso-C14:0) | ATP + CoA + H+ + fa1 -> PPi + AMP + Iso-C14:0 CoA | cytosol | 6.2.1.3 | - | -
rxn10405: fatty-acid--CoA ligase (anteiso-C15:0) | ATP + CoA + H+ + fa4 -> PPi + AMP + Anteiso-C15:0 CoA | cytosol | 6.2.1.3 | - | -
rxn10406: fatty-acid--CoA ligase (Iso-C15:0) | ATP + CoA + H+ + fa3 -> PPi + AMP + Iso-C15:0 CoA | cytosol | 6.2.1.3 | - | -
rxn10407: fatty-acid--CoA ligase (Iso-C16:0) | ATP + CoA + H+ + fa6 -> PPi + AMP + Iso-C16:0 CoA | cytosol | 6.2.1.3 | - | -
rxn10408: fatty-acid--CoA ligase (anteiso-C17:0) | ATP + CoA + H+ + fa12 -> PPi + AMP + Anteiso-C17:0 CoA | cytosol | 6.2.1.3 | - | -
rxn10409: fatty-acid--CoA ligase (Iso-C17:0) | ATP + CoA + H+ + fa11 -> PPi + AMP + Iso-C17:0 CoA | cytosol | 6.2.1.3 | - | -
rxn11547: S-Adenosyl-L-methionine:tRNA (uracil-5-)-methyltransferase | S-Adenosyl-L-methionine + tRNA uridine -> S-Adenosyl-homocysteine + H+ + tRNA containing thymine | cytosol | 2.1.1.35 | - | -
rxn11548: S-Adenosyl-L-methionine:tRNA (guanine-N1-)-methyltransferase | S-Adenosyl-L-methionine + tRNA guanine -> S-Adenosyl-homocysteine + H+ + tRNA containing N1-methylguanine | cytosol | 2.1.1.31 | - | -
rxn11550: S-Adenosyl-L-methionine:tRNA (guanine-N7-)-methyltransferase | S-Adenosyl-L-methionine + tRNA guanine -> S-Adenosyl-homocysteine + tRNA containing N7-methylguanine | cytosol | 2.1.1.33 | - | -
rxn11599 | H2O + Penicillin G -> H+ + Benzylpenicilloic acid | cytosol | 3.5.2.6 | - | -
rxn11663: 4-(phosphonooxy)threonine:NAD oxidoreductase | NAD + 4-(Phosphonooxy)-threonine <-> NADH + CO2 + 3-Amino-2-oxopropyl phosphate | cytosol | 1.1.1.262 | - | -
rxn11951: S-Adenosyl-L-methionine:tRNA (uracil-5-)-methyltransferase | S-Adenosyl-L-methionine + tRNA UpsiC -> S-Adenosyl-homocysteine + H+ + tRNA TpsiC | cytosol | 2.1.1.35 | - | -
rxn12218: ferrochelatase | Fe2+ + Protoporphyrin <-> Heme + 2 H+ | cytosol | - | - | -
rxn12778: adenine phosphoribosyltransferase | PPi + AICAR <-> PRPP + C04051 | cytosol | 2.4.2.7 | - | -
rxn13420: 3-Hydroxybutyryl-CoA-hydratase | H2O + Crotonyl-CoA <-> 3-Hydroxybutyryl-CoA | cytosol | - | - | -
rxn13421: 3-Hydroxybutyryl-CoA-reductase | NAD + 3-Hydroxybutyryl-CoA <-> NADH + H+ + Acetoacetyl-CoA | cytosol | - | - | -
rxn13705: ferredoxin-NADP reductase | NADP + H+ + ferrodoxin (reduced form 4:2) <-> NADPH + ferrodoxin (oxidized form 4:2) | cytosol | 1.18.1.2 | - | -
rxn13741: proline oxidase | L-Proline + Ubiquinone-8 -> H+ + 1-Pyrroline-5-carboxylate + Ubiquinol-8 | cytosol | 1.5.1.2 | - | -
rxn13906: Spermidine dehydrogenase | 4-Aminobutanal + 1,3-Propanediamine + FADH2 -> H2O + FAD + Spermidine | cytosol | - | - | -
rxn13936: Peptidoglycan subunit synthesis | 2 Undecaprenyl-diphospho-N-acetylmuramoyl--N-acetylglucosamine-L-ala-D-glu-meso-2-6-diaminopimeloyl-D-ala-D-ala -> 2 H+ + 2 Bactoprenyl diphosphate + two linked disacharide pentapeptide murein units (uncrosslinked, middle of chain) | cytosol | - | - | -
rxn14093: ATP:N-acetyl-D-hexosamine 1-phosphotransferase | ATP + N-Acetyl-D-hexosamine <-> ADP + N-Acetyl-alpha-D-hexosamine 1-phosphate | cytosol | 2.7.1.162 | - | -
rxn14132: [enzyme]-S-sulfanylcysteine:tRNA-uridine sulfurtransferase(ATP-hydrolysing) | ATP + tRNA uridine + C15812 <-> PPi + AMP + C15811 + tRNA containing s2U | cytosol | 2.8.1.4 | - | -
rxn14399: N-acyl-L-homoserine-lactone lactonohydrolase | H2O + N-Acyl-L-homoserine lactone <-> N-Acyl-L-homoserine | cytosol | 3.1.1.81 | - | -
rxn03371: AMP,sulfite:(acceptor) oxidoreductase | AMP + Cytochrome c3+ + Selenite -> 2 H+ + Cytochrome c2+ + Adenylylselenate | cytosol | 1.8.99.2 | - | -
rxn13994: AMP,sulfite:(acceptor) oxidoreductase | 2 Cytochrome c2+ + Adenylylselenate -> AMP + 2 Cytochrome c3+ + Selenite | cytosol | 1.8.99.2 | - | -
rxn06181: ATP:[protein]-L-tyrosine O-phosphotransferase (receptor-type) | ATP + Protein tyrosine -> ADP + Protein tyrosine phosphate | cytosol | 2.7.10.1, 2.7.10.2, 2.7.12.1, 2.7.12.2 | - | -
rxn06182: Protein-tyrosine-phosphate phosphohydrolase | H2O + Protein tyrosine phosphate -> Phosphate + H+ + Protein tyrosine | cytosol | 3.1.3.48 | - | -
rxn06252: Alditol:NAD+ 1-oxidoreductase | NADH + H+ + Aldose -> NAD + Alditol | cytosol | 1.1.1.21 | - | -
rxn06253: Alditol:NADP+ 1-oxidoreductase | NADP + Alditol <-> NADPH + H+ + Aldose | cytosol | 1.1.1.21 | - | -